AGORA2 Salmonella enterica subsp enterica serovar Agona str 56 O 08: Xenobiotics metabolism
Organism: Salmonella enterica subsp enterica serovar Agona str 56 O 08
45 reactions and 41 genes.

reaction | equation | compartment | EC | gene rule | PMID
alcophosphamide:NAD+ oxidoreductase | Aldophosphamide + H+ + NADH <=> Alcophosphamide + NAD+ | cytosol | - | WP_000864936.1 or WP_000152567.1 or SA56_RS18170 or SA56_RS19085 or SA56_RS26565 | -
2-carboxybenzaldehyde dehydrogenase | H2O + NAD+ + o-Formylbenzoic acid <=> 2 H+ + NADH + Phthalate | cytosol | - | WP_000799940.1 or WP_001289141.1 or SA56_RS13210 | -
2-Hydroxy-6-oxo-6-(2-carboxyphenyl)-hexa-2,4-dienoate hydrolase | 2-Hydroxy-6-oxo-6-(2-carboxyphenyl)-hexa-2,4-dienoate + H2O <=> H+ + 2-Oxopent-4-enoate + Phthalate | cytosol | - | SA56_RS21970 or WP_001098923.1 | -
2-Hydroxy-6-oxo-(2-aminophenyl)-hexa-2,4-dienoate benzoylhydrolase | 2-Hydroxy-6-oxo-(2-aminophenyl)-hexa-2,4-dienoate + H2O <=> anthranilate + H+ + 2-Oxopent-4-enoate | cytosol | - | SA56_RS21970 or WP_001098923.1 | -
2-Hydroxy-6-oxo-octa-2,4-dienoate acylhydrolase | 2-Hydroxy-6-oxo-octa-2,4-dienoate + H2O <=> H+ + 2-Oxopent-4-enoate + Propionate | cytosol | - | SA56_RS21970 or WP_001098923.1 | -
Cyclohexylamine:oxygen oxidoreductase (deaminating) | Cyclohexylamine + H2O + O2 => Cyclohexanone + Hydrogen peroxide + Ammonium | cytosol | - | WP_000989185.1 or SA56_RS14965 | -
cyclohexane-1,2-dione acylhydrolase (decyclizing) | 6-Oxohexanoate + H+ <=> Cyclohexan-1,2-dione + H2O | cytosol | - | SA56_RS21190 | -
Cyanohydrin benzaldehyde-lyase | Cyanohydrin <=> hydrogen cyanide + Ketone | cytosol | - | WP_001186148.1 | -
cis-2-Chloro-4-carboxymethylenebut-2-en-1,4-olide cis-trans-isomerase | cis-2-Chlorodienelactone <=> trans-2-Chlorodienelactone | cytosol | - | SA56_RS21195 | -
cis-3-Chloro-2-propene-1-ol:NAD+ oxidoreductase | cis-3-Chloro-2-propene-1-ol + NAD+ <=> cis-3-Chloroallyl aldehyde + H+ + NADH | cytosol | - | WP_000864936.1 or SA56_RS18170 or WP_000152567.1 or SA56_RS26565 or SA56_RS19085 | -
Cephalosporin-C acetylhdrolase | Cephalosporin C + H2O <=> Acetate + Deacetylcephalosporin C + H+ | cytosol | - | WP_000213959.1 | -
2,2-Dialkylglycine carboxylyase(amino-transferring) | 2,2-Dialkylglycine + 2 H+ + Pyruvate <=> L-alanine + CO2 + Dialkyl ketone | cytosol | - | WP_000780210.1 | -
Malonyl-CoA:3,4-dichloroaniline N-malonyltransferase | 3,4-Dichloroaniline + Malonyl-CoA <=> N-(3,4-Dichlorophenyl)-malonamate + CoA | cytosol | - | WP_000200329.1 or SA56_RS19005 | -
Dichloromethane chloride-lyase (chloride-hydrolysing) | Dichloromethane + H2O <=> 2 Hydrochloric Acid + formaldehyde | cytosol | - | SA56_RS24935 or SA56_RS14090 or WP_000281716.1 | -
formaldehyde:NAD+ oxidoreductase (mycothiol-formylating) | formaldehyde + Mycothiol + NAD+ <=> H+ + NADH + S-Formylmycothiol | cytosol | - | SA56_RS13210 or WP_001289141.1 or WP_000799940.1 | -
5,6-dihydro-5-fluorouracil amidohydrolase | 5,6-Dihydro-5-fluorouracil + H2O <=> alpha-Fluoro-beta-ureidopropionic acid + H+ | cytosol | - | SA56_RS14425 | -
5-deoxy-5-fluorocytidine aminohydrolase | 5-Deoxy-5-fluorocytidine + H2O + H+ <=> 5-Deoxy-5-fluorouridine + Ammonium | cytosol | - | SA56_RS09080 | -
N-Formimino-L-aspartate iminohydrolase | H2O + N-Formimino-L-aspartate <=> N-Formyl-L-aspartate + Ammonium | cytosol | - | SA56_RS09005 | -
ATP:5-fluorodeoxyuridine 5-phosphotransferase | 5-Fluorodeoxyuridine + ATP <=> 5-Fluorodeoxyuridine monophosphate + ADP | cytosol | - | WP_001173663.1 | -
fluoroacetaldehyde:L-threonine aldehydetransferase | Fluoroacetaldehyde + L-threonine <=> 4-Fluoro-L-threonine + Acetaldehyde | cytosol | - | WP_000588965.1 | -
ATP:5-fluorouridine 5-phosphotransferase | 5-Fluorouridine + ATP <=> 5-Fluorouridine monophosphate + ADP | cytosol | - | WP_000806795.1 or SA56_RS10450 | -
5-fluorouridine monophosphate:diphosphate phospho-alpha-D-ribosyl-transferase | 5-Fluorouracil + H+ + 5-Phospho-alpha-D-ribose 1-diphosphate <=> 5-Fluorouridine monophosphate + Diphosphate | cytosol | - | SA56_RS07455 or WP_000334205.1 | -
ATP:guanidinoethyyl-methyl-phosphate phosphotransferase | ATP + Guanidinoethyl methyl phosphate <=> ADP + H+ + N-Phosphoguanidinoethyl methyl phosphate | cytosol | - | SA56_RS14550 or WP_000529555.1 | -
Trichloroethanol:NAD+ Oxidoreductase | Chloral Hydrate + H+ + NADH => Trichloroethanol + H2O + NAD+ | cytosol | 1.1.1.1 | SA56_RS26565 or SA56_RS19085 or WP_000864936.1 or SA56_RS18170 or WP_000152567.1 | -
4-Hydroxymethylsalicylaldehyde: NAD+ Oxidoreductase | 2-Hydroxy-4-hydroxymethyl-benzaldehyde + H2O + NAD+ <=> 4-Hydroxymethylsalicylate + 2 H+ + NADH | cytosol | - | SA56_RS13210 or WP_001289141.1 or WP_000799940.1 | -
1-Hydroxy-2-naphthaldehyde: NAD+ Oxidoreductase | 1-Hydroxy-2-naphthaldehyde + H2O + NAD+ <=> 1-Hydroxy-2-naphthoate + 2 H+ + NADH | cytosol | - | WP_000799940.1 or WP_001289141.1 or SA56_RS13210 | -
2-hydroxy-6-oxocyclohexane-1-carbonyl-CoA hydrolase (decyclizing) | 6-Oxo-2-hydroxycyclohexane-1-carboxyl-CoA + H2O <=> 3-Hydroxypimelyl-CoA + H+ | cytosol | - | WP_000425488.1 or SA56_RS21105 | -
6-oxocyclohex-1-ene-1-carbonyl-CoA hydrolase (decyclizing) | 6-Ketoxycyclohex-1-ene-1-carboxyl-CoA + 2 H2O <=> 3-Hydroxypimelyl-CoA + H+ | cytosol | - | SA56_RS21970 or WP_001098923.1 | -
4-hydroxy-5-phenyltetrahydro-1,3-oxazin-2-one:NAD+ oxidoreductase | 4-Hydroxy-5-phenyltetrahydro-1,3-oxazin-2-one + NAD+ <=> 5-Phenyl-1,3-oxazinane-2,4-dione + H+ + NADH | cytosol | - | SA56_RS19085 or SA56_RS26565 or WP_000152567.1 or SA56_RS18170 or WP_000864936.1 | -
3-Isopropylbut-3-enoyl-CoA thioesterase | 3-Isopropylbut-3-enoyl-CoA + H2O <=> 3-Isopropylbut-3-enoic acid + CoA + 2 H+ | cytosol | - | WP_000425488.1 or SA56_RS21105 | -
4-Isopropenyl-2-oxy-cyclohexanecarboxyl-CoA Hydrolase | 4-Isopropenyl-2-ketocyclohexane-1-carboxyl-CoA + H2O <=> 3-Isopropenylpimelyl-CoA + H+ | cytosol | - | WP_001098923.1 or SA56_RS21970 | -
2-Ketocyclohexane-1-carboxyl-CoA Hydrolase | 2-Oxocyclohexane-1-carbonyl-CoA + H2O <=> 2 H+ + Pimeloyl-CoA | cytosol | - | SA56_RS21105 or WP_000425488.1 | -
ATP:5-methyldeoxycytidine-5-phosphate phosphotransferase | ATP + Deoxy-5-methylcytidylate <=> 5-Methyldeoxycytidine diphosphate + ADP | cytosol | - | WP_000224567.1 | -
3-Methylsalicylaldehyde: NAD+ Oxidoreductase | H2O + 2-Hydroxy-3-methylbenzaldehyde + NAD+ <=> 3-Methylsalicylate + 2 H+ + NADH | cytosol | - | SA56_RS13210 or WP_000799940.1 or WP_001289141.1 | -
1-Naphthaldehyde: NAD+ Oxidoreductase | 1-Naphthaldehyde + H2O + NAD+ <=> alpha-Naphthoic acid + 2 H+ + NADH | cytosol | - | SA56_RS13210 or WP_000799940.1 or WP_001289141.1 | -
2-Naphthaldehyde: NAD+ Oxidoreductase | 2-Naphthaldehyde + H2O + NAD+ <=> beta-Naphthoic acid + 2 H+ + NADH | cytosol | - | SA56_RS13210 or WP_000799940.1 or WP_001289141.1 | -
6-Oxo-2-hydroxy-7-(4-chlorophenyl)-3,8,8-trichloroocta-2E,4E,7E-trienoate hydrolase | 6-Oxo-2-hydroxy-7-(4-chlorophenyl)-3,8,8-trichloroocta-2E,4E,7E- trienoate + H2O <=> 2-(4-Chlorophenyl)-3,3-dichloropropenoate + H+ + 2-Hydroxy-3-chloropenta-2,4-dienoate | cytosol | - | SA56_RS21970 or WP_001098923.1 | -
Penicillin hydrolase | H2O + Penicillin <=> H+ + Penicilloic acid | cytosol | - | SA56_RS14425 | -
Penicillin G Hydrolase | H2O + Penicillin G => Benzylpenicilloic acid + H+ | cytosol | - | SA56_RS14425 | -
Paraoxon Hydrolase | H2O + Paraoxon <=> 4-nitrophenolate + Diethylphosphoric acid + H+ | cytosol | - | WP_001079739.1 or SA56_RS08545 | -
Parathion Hydrolase | H2O + Parathion <=> 4-nitrophenolate + Diethylthiophosphoric acid + H+ | cytosol | - | SA56_RS08545 or WP_001079739.1 | -
2-phenyl-1,3-propanediol monocarbamate:NAD+ oxidoreductase | 2-Phenyl-1,3-propanediol monocarbamate + NAD+ <=> 3-Carbamoyl-2-phenylpropionaldehyde + H+ + NADH | cytosol | - | WP_000864936.1 or SA56_RS18170 or WP_000152567.1 or SA56_RS19085 or SA56_RS26565 | -
trans-3-Chloro-2-propene-1-ol:NAD+ oxidoreductase | NAD+ + trans-3-Chloro-2-propene-1-ol <=> H+ + NADH + trans-3-Chloroallyl aldehyde | cytosol | - | SA56_RS19085 or SA56_RS26565 or WP_000864936.1 or WP_000152567.1 or SA56_RS18170 | -
6-thioinosine 5-monophosphate:NAD+ oxidoreductase | 6-Thioinosine 5-monophosphate + H2O + NAD+ <=> 6-Thioxanthine 5-monophosphate + H+ + NADH | cytosol | - | WP_000944174.1 | -
ATP:viomycin O-phosphotransferase | ATP + Viomycin <=> ADP + H+ + O-Phosphoviomycin | cytosol | - | SA56_RS22925 or WP_000002900.1 | -